Superoxide Radicals Degradation (SMP0364074, PW369918)

Organism: Escherichia coli ED1a
Category: Metabolite Pathway / Metabolic
Propagated by homology from SMP0002066

Description:
In gram-negative bacteria, cytoplasmic and periplasmic isozymes of superoxide dismutase (SOD) is their defense system against superoxide anion (O2-). In E.coli, there are several SOD isozymes which are manganese-cofactored (MnSOD), iron-cofactored (FeSOD) and copper, zinc-cofactored (CuZnSOD) in perplasm, and they can be generated by autooxidation of dihydromenaquinone in the cytoplasmic membrane. In E.coli, MnSOD and FeSOD have similar structure and kinetic, but CuZnSOD is monomeric. FeSOD is the only SOD in E.coli under anaerobic conditions. MnSOD is induced by environmental stress condition as well as aerobic growth. CuZnSOD is induced in stationary phase. SOD will catalyze the superoxide anion to form oxygen and H2O2. With increasing concentration of H2O2, catalase such as cryptic adenine deaminase is induced in E.coli to degrade H2O2 into water and oxygen.

References:
PMID 12077137, PMID 7686882, PMID 9278503, PMID 8626323, PMID 16738553, PMID 2447093, PMID 9097039, PMID 1339463, PMID 3520487, PMID 8346018